Citric acid cycle in Enterococcus faecium UAA719
Subsystem of AGORA2 Enterococcus faecium UAA719, a genome-scale metabolic model of Enterococcus faecium UAA719, version 2.01. It holds 5 reactions and 5 genes.

- L-malate + NAD+ ⇌ H+ + NADH + Oxaloacetate in the cytosol. Malate Dehydrogenase (EC 1.1.1.299, 1.1.1.37), encoded by 1157457.3.2628_38.peg or 1157457.3.637_38.peg.
- ATP + Oxaloacetate ⇌ ADP + CO2 + Phosphoenolpyruvate in the cytosol. phosphoenolpyruvate carboxykinase (EC 4.1.1.49), encoded by SK7_RS14100.
- L-malate + NAD+ → CO2 + NADH + Pyruvate in the cytosol. malic enzyme (NAD) (EC 1.1.1.38), encoded by SK7_RS13220.
- Fumarate + Ubiquinol-8 → Ubiquinone-8 + Succinate in the cytosol. fumarate reductase (EC 1.3.99.1), no gene assigned.
- FAD + Succinate ⇌ FADH2 + Fumarate in the cytosol. succinate dehydrogenase (EC 1.3.5.2), encoded by SK7_RS13375.